Glycolysis / Gluconeogenesis - Leclercia sp. W6
KEGG pathway ley00010
Organism: Leclercia sp. W6 (Prokaryotes > Bacteria > Enterobacteria > Leclercia)
Projected from a reference pathway through KEGG orthologs, so not all of it need apply to this organism.
Class: Metabolism > Carbohydrate metabolism

Glycolysis is the process of converting glucose into pyruvate and generating small amounts of ATP (energy) and NADH (reducing power). It is a central pathway that produces important precursor metabolites: six-carbon compounds of glucose-6P and fructose-6P and three-carbon compounds of glycerone-P, glyceraldehyde-3P, glycerate-3P, phosphoenolpyruvate, and pyruvate. Acetyl-CoA, another important precursor metabolite, is produced by oxidative decarboxylation of pyruvate. When the enzyme genes of this pathway are examined in completely sequenced genomes, the reaction steps of three-carbon compounds from glycerone-P to pyruvate form a conserved core module, which is found in almost all organisms and which sometimes contains operon structures in bacterial genomes. Gluconeogenesis is a synthesis pathway of glucose from noncarbohydrate precursors. It is essentially a reversal of glycolysis with minor variations of alternative paths.

## Glycolysis (Embden-Meyerhof pathway), glucose => pyruvate (module M00001, complete in this genome)
1. alpha-D-Glucose => alpha-D-Glucose 6-phosphate. ATP + alpha-D-Glucose <=> ADP + alpha-D-Glucose 6-phosphate (R01786, EC 2.7.1.2). Catalysed by glucokinase: DVA43_01320.
2. alpha-D-Glucose 6-phosphate <=> D-Fructose 6-phosphate (R13199, EC 5.3.1.9). Catalysed by glucose-6-phosphate isomerase: DVA43_16385.
3. D-Fructose 6-phosphate => D-Fructose 1,6-bisphosphate. ATP + D-Fructose 6-phosphate <=> ADP + D-Fructose 1,6-bisphosphate (R00756, EC 2.7.1.11). Catalysed by 6-phosphofructokinase 1: pfkA (DVA43_18455); 6-phosphofructokinase 2: DVA43_08240.
4. D-Fructose 1,6-bisphosphate <=> Glycerone phosphate + D-Glyceraldehyde 3-phosphate (R01068, EC 4.1.2.13). Catalysed by fructose-bisphosphate aldolase, class II: DVA43_16125, DVA43_22630; fructose-bisphosphate aldolase, class I: DVA43_02545.
5. Glycerone phosphate <=> D-Glyceraldehyde 3-phosphate. D-Glyceraldehyde 3-phosphate <=> Glycerone phosphate (R01015, EC 5.3.1.1). Catalysed by triosephosphate isomerase (TIM): DVA43_18475.
6. D-Glyceraldehyde 3-phosphate <=> 3-Phospho-D-glyceroyl phosphate. D-Glyceraldehyde 3-phosphate + Orthophosphate + NAD+ <=> 3-Phospho-D-glyceroyl phosphate + NADH + H+ (R01061, EC 1.2.1.12). Catalysed by glyceraldehyde 3-phosphate dehydrogenase (phosphorylating): gap (DVA43_05435), DVA43_08475.
7. 3-Phospho-D-glyceroyl phosphate <=> 3-Phospho-D-glycerate. ATP + 3-Phospho-D-glycerate <=> ADP + 3-Phospho-D-glyceroyl phosphate (R01512, EC 2.7.2.3). Catalysed by phosphoglycerate kinase: DVA43_22625.
8. 3-Phospho-D-glycerate <=> 2-Phospho-D-glycerate. 2-Phospho-D-glycerate <=> 3-Phospho-D-glycerate (R01518, EC 5.4.2.11, 5.4.2.12). Catalysed by 2,3-bisphosphoglycerate-dependent phosphoglycerate mutase: DVA43_11190; 2,3-bisphosphoglycerate-independent phosphoglycerate mutase: DVA43_16980; 2,3-bisphosphoglycerate-dependent phosphoglycerate mutase: DVA43_14455.
9. 2-Phospho-D-glycerate <=> Phosphoenolpyruvate. 2-Phospho-D-glycerate <=> Phosphoenolpyruvate + H2O (R00658, EC 4.2.1.11). Catalysed by enolase 1/2/3: DVA43_23210.
10. Phosphoenolpyruvate => Pyruvate. ATP + Pyruvate <=> ADP + Phosphoenolpyruvate (R00200, EC 2.7.1.40). Catalysed by pyruvate kinase: pyk (DVA43_03700), DVA43_07995.

## Gluconeogenesis, oxaloacetate => fructose-6P (module M00003, complete in this genome)
1. Oxaloacetate => Phosphoenolpyruvate. ATP + Oxaloacetate <=> ADP + Phosphoenolpyruvate + CO2 (R00341, EC 4.1.1.49). Catalysed by phosphoenolpyruvate carboxykinase (ATP): pckA (DVA43_19740).
2. Phosphoenolpyruvate <=> 2-Phospho-D-glycerate. Reaction R00658 (DVA43_23210), as in step 9 of module M00001.
3. 2-Phospho-D-glycerate <=> 3-Phospho-D-glycerate. Reaction R01518 (DVA43_11190, DVA43_16980, DVA43_14455), as in step 8 of module M00001.
4. 3-Phospho-D-glycerate <=> 3-Phospho-D-glyceroyl phosphate. Reaction R01512 (DVA43_22625), as in step 7 of module M00001.
5. 3-Phospho-D-glyceroyl phosphate <=> D-Glyceraldehyde 3-phosphate. Reaction R01061 (gap, DVA43_08475), as in step 6 of module M00001.
6. D-Glyceraldehyde 3-phosphate <=> Glycerone phosphate. Reaction R01015 (DVA43_18475), as in step 5 of module M00001.
7. Glycerone phosphate + D-Glyceraldehyde 3-phosphate <=> D-Fructose 1,6-bisphosphate. Reaction R01068 (DVA43_16125, DVA43_22630, DVA43_02545), as in step 4 of module M00001.
8. D-Fructose 1,6-bisphosphate => D-Fructose 6-phosphate. D-Fructose 1,6-bisphosphate + H2O <=> D-Fructose 6-phosphate + Orthophosphate (R00762, EC 3.1.3.11). Catalysed by fructose-1,6-bisphosphatase II: glpX (DVA43_18495); fructose-1,6-bisphosphatase I: DVA43_15430.

## Pyruvate oxidation, pyruvate => acetyl-CoA (module M00307, complete in this genome)
1. Pyruvate + Thiamin diphosphate => 2-(alpha-Hydroxyethyl)thiamine diphosphate. Pyruvate + Thiamin diphosphate <=> 2-(alpha-Hydroxyethyl)thiamine diphosphate + CO2 (R00014, EC 1.2.4.1). Catalysed by pyruvate dehydrogenase E1 component: aceE (DVA43_13925).
2. 2-(alpha-Hydroxyethyl)thiamine diphosphate + Enzyme N6-(lipoyl)lysine <=> [Dihydrolipoyllysine-residue acetyltransferase] S-acetyldihydrolipoyllysine + Thiamin diphosphate (R03270, EC 1.2.4.1). Catalysed by pyruvate dehydrogenase E1 component: aceE.
3. [Dihydrolipoyllysine-residue acetyltransferase] S-acetyldihydrolipoyllysine <=> Acetyl-CoA + Enzyme N6-(dihydrolipoyl)lysine. Acetyl-CoA + Enzyme N6-(dihydrolipoyl)lysine <=> CoA + [Dihydrolipoyllysine-residue acetyltransferase] S-acetyldihydrolipoyllysine (R02569, EC 2.3.1.12). Catalysed by pyruvate dehydrogenase E2 component (dihydrolipoyllysine-residue acetyltransferase): DVA43_13920.
  Alternative to steps 1-3: Pyruvate => Acetyl-CoA. Pyruvate + CoA + NAD+ <=> Acetyl-CoA + CO2 + NADH + H+ (R00209, EC 1.2.1.104). Catalysed by pyruvate dehydrogenase E1 component: aceE; dihydrolipoyl dehydrogenase: lpdA (DVA43_13915); pyruvate dehydrogenase E2 component (dihydrolipoyllysine-residue acetyltransferase): DVA43_13920. Alternatively: 2 Reduced ferredoxin + Acetyl-CoA + CO2 + 2 H+ <=> 2 Oxidized ferredoxin + Pyruvate + CoA (R01196, EC 1.2.7.1). Catalysed by pyruvate-ferredoxin/flavodoxin oxidoreductase: nifJ (DVA43_05170). Alternatively: Pyruvate + CoA + Oxidized flavodoxin <=> Acetyl-CoA + CO2 + Reduced flavodoxin (R10866, EC 1.2.8.1). Catalysed by pyruvate-ferredoxin/flavodoxin oxidoreductase: nifJ.
4. Enzyme N6-(dihydrolipoyl)lysine <=> Enzyme N6-(lipoyl)lysine. Enzyme N6-(dihydrolipoyl)lysine + NAD+ <=> Enzyme N6-(lipoyl)lysine + NADH + H+ (R07618, EC 1.8.1.4). Catalysed by dihydrolipoyl dehydrogenase: lpdA.

## Further reactions
  alpha-D-Glucose <=> beta-D-Glucose (R01602, EC 5.1.3.3). Catalysed by aldose 1-epimerase: DVA43_00445, galM (DVA43_11180).
  beta-D-Glucose => beta-D-Glucose 6-phosphate. ATP + beta-D-Glucose <=> ADP + beta-D-Glucose 6-phosphate (R01600, EC 2.7.1.2). Catalysed by glucokinase: DVA43_01320.
  alpha-D-Glucose 6-phosphate <=> beta-D-Glucose 6-phosphate (R02739, EC 5.1.3.15, 5.3.1.9). Catalysed by glucose-6-phosphate 1-epimerase: DVA43_08480; glucose-6-phosphate isomerase: DVA43_16385.
  alpha-D-Glucose 6-phosphate <=> beta-D-Fructose 6-phosphate (R02740, EC 5.3.1.9). Catalysed by glucose-6-phosphate isomerase: DVA43_16385.
  Pyruvate <=> Phosphoenolpyruvate. ATP + Pyruvate + H2O <=> AMP + Phosphoenolpyruvate + Orthophosphate (R00199, EC 2.7.9.2). Catalysed by pyruvate, water dikinase: DVA43_08130.
  Acetate => Acetyl-CoA. ATP + Acetate + CoA <=> AMP + Diphosphate + Acetyl-CoA (R00235, EC 6.2.1.1). Catalysed by acetyl-CoA synthetase: acs (DVA43_16155).
  Acetaldehyde <=> Acetate. Acetaldehyde + NAD+ + H2O <=> Acetate + NADH + H+ (R00710, EC 1.2.1.3). Catalysed by aldehyde dehydrogenase (NAD+): DVA43_15005.
  Acetaldehyde <=> Acetate. Acetaldehyde + NADP+ + H2O <=> Acetate + NADPH + H+ (R00711, EC 1.2.1.-). Catalysed by aldehyde dehydrogenase: DVA43_16880.
  (S)-Lactate <=> Pyruvate. (S)-Lactate + NAD+ <=> Pyruvate + NADH + H+ (R00703, EC 1.1.1.27). Catalysed by L-lactate dehydrogenase: DVA43_06620.
  Ethanol <=> Acetaldehyde. Ethanol + NADP+ <=> Acetaldehyde + NADPH + H+ (R00746, EC 1.1.1.2). Catalysed by alcohol/geraniol dehydrogenase (NADP+): DVA43_20600.
  Ethanol <=> Acetaldehyde. Ethanol + NAD+ <=> Acetaldehyde + NADH + H+ (R00754, EC 1.1.1.1). Catalysed by S-(hydroxymethyl)glutathione dehydrogenase / alcohol dehydrogenase: DVA43_05625; acetaldehyde dehydrogenase / alcohol dehydrogenase: DVA43_04600; alcohol dehydrogenase, propanol-preferring: DVA43_06305; alcohol dehydrogenase: fucO (DVA43_18370).
  D-Glucose 1-phosphate => alpha-D-Glucose. D-Glucose 1-phosphate + H2O <=> alpha-D-Glucose + Orthophosphate (R00947, EC 3.1.3.10). Catalysed by glucose-1-phosphatase: DVA43_09555; glucose-1-phosphatase: DVA43_18275.
  D-Glucose 1-phosphate <=> alpha-D-Glucose 6-phosphate (R00959, EC 5.4.2.2). Catalysed by phosphoglucomutase: DVA43_11430.
  D-Glucose => alpha-D-Glucose 6-phosphate. Protein N(pi)-phospho-L-histidine + D-Glucose <=> Protein histidine + alpha-D-Glucose 6-phosphate (R02738, EC 2.7.1.199). Catalysed by sugar PTS system EIIA component: DVA43_01175; glucose PTS system EIICB or EIICBA component: DVA43_09040; maltose/glucose PTS system EIICB component: DVA43_00550, DVA43_07620; glucose PTS system EIICBA or EIICB component: DVA43_12315.
  Salicin => Salicin 6-phosphate. Protein N(pi)-phospho-L-histidine + Salicin <=> Protein histidine + Salicin 6-phosphate (R04394, EC 2.7.1.-). Catalysed by beta-glucoside (arbutin/salicin/cellobiose) PTS system EIICB component: DVA43_23415; sugar PTS system EIIA component: DVA43_01175.
  Salicin 6-phosphate => beta-D-Glucose 6-phosphate. Salicin 6-phosphate + H2O <=> Salicyl alcohol + beta-D-Glucose 6-phosphate (R05134, EC 3.2.1.86). Catalysed by 6-phospho-beta-glucosidase: DVA43_08295; 6-phospho-beta-glucosidase: DVA43_00975, DVA43_17675, DVA43_22740, DVA43_22945, DVA43_23410.
  Arbutin => Arbutin 6-phosphate. Protein N(pi)-phospho-L-histidine + Arbutin <=> Protein histidine + Arbutin 6-phosphate (R05132, EC 2.7.1.-). Catalysed by beta-glucoside (arbutin/salicin/cellobiose) PTS system EIICB component: DVA43_23415; sugar PTS system EIIA component: DVA43_01175.
  Arbutin 6-phosphate => beta-D-Glucose 6-phosphate. Arbutin 6-phosphate + H2O <=> Hydroquinone + beta-D-Glucose 6-phosphate (R05133, EC 3.2.1.86). Catalysed by 6-phospho-beta-glucosidase: DVA43_08295; 6-phospho-beta-glucosidase: DVA43_00975, DVA43_17675, DVA43_22740, DVA43_22945, DVA43_23410.

## Modules complete in this genome
  Glycolysis, core module involving three-carbon compounds (M00002)
  Gluconeogenesis, oxaloacetate => fructose-6P (M00003)
  Glycolysis (Embden-Meyerhof pathway), glucose => pyruvate (M00001)
  Pyruvate oxidation, pyruvate => acetyl-CoA (M00307)
